One subsystem of Path2Models BMID000000140643, a genome-scale metabolic model of Terriglobus saanensis (strain ATCC BAA-1853 / DSM 23119 / SP1PR4): 6 reactions and 1 gene.
The model assigns no subsystems; reactions are grouped by the KEGG pathway of their KEGG reaction, so a group may be only a fragment of its pathway. Arrows are two-way because the pipeline did not curate directions.

1. 4,5:9,10-diseco-3-hydroxy-5,9,17-trioxoandrosta-1(10),2-diene-4-oate hydrolase ( (2Z,4Z)-2-hydroxyhexa-2,4-dienoate-forming), EC 3.7.1.17
   H2O + 3-Hydroxy-5,9,17-trioxo-4,5:9,10-disecoandrosta-1(10),2-dien-4-oate <=> H(+) + 2-Hydroxy-cis-hex-2,4-dienoate + 9,17-dioxo-1,2,3,4,10,19-hexanorandrostan-5-oate  (intracellular)

2. 3,4-Dihydroxy-9,10-secoandrosta-1,3,5(10)-triene-9,17-dione:oxygen 4,5-oxidoreductase (decyclizing), EC 1.13.11.25
   H(+) + 3-Hydroxy-5,9,17-trioxo-4,5:9,10-disecoandrosta-1(10),2-dien-4-oate <=> 3,4-dihydroxy-9,10-secoandrosta-1,3,5(10)-triene-9,17-dione + dioxygen  (intracellular)

3. 3-hydroxy-9,10-secoandrosta-1,3,5(10)-triene-9,17-dione,FMNH2:oxygen oxidoreductase, EC 1.14.14.12
   H(+) + H2O + 3,4-dihydroxy-9,10-secoandrosta-1,3,5(10)-triene-9,17-dione + flavin mononucleotide <=> FMNH2 + dioxygen + 3-hydroxy-9,10-secoandrosta-1,3,5(10)-triene-9,17-dione  (intracellular)
   Genes: MetaCyc_GHYY_447_MONOMER

4. R09885
   3-hydroxy-9,10-secoandrosta-1,3,5(10)-triene-9,17-dione <=> 9alpha-hydroxyandrosta-1,4-diene-3,17-dione  (intracellular)

5. androsta-1,4-diene-3,17-dione,NADH:oxygen oxidoreductase (9alpha-hydroxylating), EC 1.14.13.142
   H2O + 9alpha-hydroxyandrosta-1,4-diene-3,17-dione + NAD(+) <=> H(+) + NADH(2-) + androsta-1,4-diene-3,17-dione + dioxygen  (intracellular)

6. androstenedione:acceptor Delta1-oxidoreductase, EC 1.3.99.4
   androstenedione + an oxidized electron acceptor <=> AH2 + androsta-1,4-diene-3,17-dione  (intracellular)

Subsystem: Steroid degradation